One subsystem of GCF_964084875.1_Leuconostoc_carnosum_A1b-VegA_protein_gapfilled_noO2_appliedMedium (Shinzen31/models_gapfilled), a genome-scale metabolic model of an organism or community that the file does not name: 9 reactions and 6 genes.
The model file names no subsystems; reactions are grouped by the subsystem or pathway that their identifiers have in BiGG, VMH, KEGG or MetaCyc, so a group may be only a fragment of its pathway.

- Bactoprenyl diphosphate => Undecaprenyl-diphospho-N-acetylmuramoyl--N-acetylglucosamine-L-ala-D-glu-meso-2-6-diaminopimeloyl-D-ala-D-ala in the cytosol. [poly-N-acetyl-D-glucosaminyl-(1->4)-(N-acetyl-D-muramoylpentapeptide)]-diphosphoundecaprenol:[N-acetyl-D-glucosaminyl-(1->4)-N-acetyl-D-muramoylpentapeptide]-diphosphoundecaprenol polysaccharidetransferase (EC 2.4.1.129), no gene assigned.
- UDP-N-acetylglucosamine + Undecaprenyl-diphospho-N-acetylmuramoyl-L-alanyl-D-glutamyl-meso-2-6-diaminopimeloyl-D-alanyl-D-alanine <=> Undecaprenyl-diphospho-N-acetylmuramoyl--N-acetylglucosamine-L-ala-D-glu-meso-2-6-diaminopimeloyl-D-ala-D-ala + UDP in the cytosol. UDP-N-acetyl-D-glucosamine:undecaprenyl-diphospho-N-acetylmuramoyl-L-alanyl-gamma-D-glutamyl-meso-2,6-diaminopimeloyl-D-alanyl-D-alanine 4-beta-N-acetylglucosaminlytransferase (EC 2.4.1.227), encoded by WP_150280644.1.
- H2O + Bactoprenyl diphosphate => Phosphate + 2 H+ + Undecaprenylphosphate in the cytosol. Undecaprenyl-diphosphate phosphohydrolase (EC 3.6.1.27), encoded by WP_014973646.1.
- Undecaprenylphosphate + UDPMurAc(oyl-L-Ala-D-gamma-Glu-L-Lys-D-Ala-D-Ala) <=> UMP + MurAc(oyl-L-Ala-D-gamma-Glu-L-Lys-D-Ala-D-Ala)-diphospho- undecaprenol in the cytosol. UDPMurAc(oyl-L-Ala-D-gamma-Glu-L-Lys-D-Ala-D-Ala):undecaprenyl-phosphate phospho-N-acetylmuramoyl-pentapeptide-transferase (EC 2.7.8.13), encoded by WP_135197597.1.
- UDP-N-acetylmuramoyl-L-alanyl-D-glutamyl-6-carboxy-L-lysyl-D-alanyl- D-alanine + Undecaprenylphosphate <=> UMP + Undecaprenyl-diphospho-N-acetylmuramoyl-L-alanyl-D-glutamyl-meso-2-6-diaminopimeloyl-D-alanyl-D-alanine in the cytosol. UDP-N-acetylmuramoyl-L-alanyl-gamma-D-glutamyl-meso-2,6-diaminopimeloyl-D-alanyl-D-alanine:undecaprenyl-phosphate phospho-N-acetylmuramoyl-pentapeptide-transferase (EC 2.7.8.13), encoded by WP_135197597.1.
- UDP-N-acetylglucosamine + MurAc(oyl-L-Ala-D-gamma-Glu-L-Lys-D-Ala-D-Ala)-diphospho- undecaprenol <=> UDP + Undecaprenyl-diphospho-N-acetylmuramoyl-(N-acetylglucosamine)-L-alanyl-gamma-D-glutamyl-L-lysyl-D-alanyl-D-alanine in the cytosol. UDP-N-acetyl-D-glucosamine:N-acetyl-alpha-D-muramyl(oyl-L-Ala-gamma-D-Glu-L-Lys-D-Ala-D-Ala)-diphosphoundecaprenol 4-beta-N-acetylglucosaminlytransferase (EC 2.4.1.227), encoded by WP_150280644.1.
- Undecaprenyl-diphospho-N-acetylmuramoyl-(N-acetylglucosamine)-L-alanyl-gamma-D-glutamyl-L-lysyl-D-alanyl-D-alanine + ATP + NH3 => Undecaprenyl-diphospho-N-acetylmuramoyl-(N-acetylglucosamine)-L-alanyl-D-isoglutaminyl-L-lysyl-D-alanyl-D-alanine + ADP + Phosphate + H+ in the cytosol. Undecaprenyl-diphospho-N-acetylmuramoyl-(N-acetylglucosamine)-L-alanyl-gamma-D-glutamyl-L-lysyl-D-alanyl-D-alanine:ammonia ligase (ADP-forming) (EC 6.3.5.-), encoded by WP_014974137.1.
- UDP-N-acetylmuramoyl-L-alanyl-gamma-D-glutamyl-L-lysine + ATP + Ala-Ala => ADP + Phosphate + H+ + UDPMurAc(oyl-L-Ala-D-gamma-Glu-L-Lys-D-Ala-D-Ala) in the cytosol. UDP-N-acetylmuramoyl-L-alanyl-D-glutamyl-L-lysine:alanyl-D-alanine (EC 6.3.2.10), encoded by WP_150280753.1.
- ATP + L-Lysine + UDP-N-acetylmuramoyl-L-alanyl-D-glutamate => UDP-N-acetylmuramoyl-L-alanyl-D-glutamyl-L-lysine + ADP + Phosphate + H+ in the cytosol. UDP-N-acetylmuramoyl-L-alanyl-D-glutamate:L-lysine gamma-ligase (ADP-forming) (EC 6.3.2.7), encoded by WP_367370755.1.

Subsystem: Peptidoglycan biosynthesis